One subsystem of 1776047.0 (lanl/friendlyNets), a genome-scale metabolic model of Clostridium sp. C105KSO15: 7 reactions and 15 genes.
The model file names no subsystems; reactions are grouped by the subsystem or pathway that their identifiers have in BiGG, VMH, KEGG or MetaCyc, so a group may be only a fragment of its pathway.

reaction | equation | compartment | EC | gene rule | PMID
(S)-methylmalonyl-CoA carboxy-lyase (propanoyl-CoA-forming) | H+ + D-methylmalonyl-CoA => CO2 + Propionyl-CoA | cytosol | 4.1.1.41, 4.1.1.94, 7.2.4.3 | WP_089992752.1 or WP_089992745.1 or WP_089992755.1 | -
propanoyl-CoA:formate C-propanoyltransferase | CoA + 2-Oxobutyrate <=> Formate + Propionyl-CoA | cytosol | 2.3.1.-, 2.3.1.54 | WP_089988017.1 or WP_089988019.1 | -
propanoyl-CoA:phosphate propanoyltransferase | Phosphate + Propionyl-CoA <=> Propionyl phosphate + CoA | cytosol | 2.3.1.-, 2.3.1.222, 2.3.1.8 | WP_089987456.1 | -
glycerone-phosphate phosphate-lyase (methylglyoxal-forming) | Glycerone-phosphate => Phosphate + 2-Oxopropanal | cytosol | 4.2.3.3 | WP_089989405.1 or WP_038284326.1 | -
aldose reductase (methylglyoxal) | NADPH + H+ + 2-Oxopropanal <=> Acetol + NADP | cytosol | 1.1.1.- | WP_089995604.1 or WP_089993028.1 | -
Propane-1,2-diol:NAD+ oxidoreductase | 1,2-Propanediol + NAD <=> NADH + H+ + L-Lactaldehyde | cytosol | 1.1.1.77 | WP_089992924.1 | -
Propane-1,3-diol:NAD+ 1-oxidoreductase | Propanal + NADH + H+ <=> Optal + NAD | cytosol | 1.1.1.1, 1.1.1.202 | WP_089987992.1 or WP_089995852.1 or WP_089989867.1 or WP_089994985.1 | -

Genes: WP_089992752.1, WP_089992745.1, WP_089992755.1, WP_089988017.1, WP_089988019.1, WP_089989405.1, WP_038284326.1, WP_089987456.1, WP_089992924.1, WP_089995604.1, WP_089993028.1, WP_089987992.1, WP_089995852.1, WP_089989867.1, WP_089994985.1

Subsystem: Propanoate metabolism